Nucleotide interconversion in an organism or community that the file does not name
Subsystem of Glutamicibacter_sp_S15_bc15_testmultiplegenomes (TheMEMOLab/SalmonMicrobialGenomeAtlas_SMGA), a genome-scale metabolic model of an organism or community that the file does not name. It holds 64 reactions and 46 genes.

1. Adenylate Kinase (ADK1), EC 2.7.4.3
   AMP + ATP <=> 2 ADP  (cytosol)
   Genes: Glutamicibacter_sp._S15_bc15__testmultiplegenomes.RAST.CDS.3213

2. Adenylate Cyclase (ADNCYC), EC 4.6.1.1
   ATP => 3,5-cyclic AMP(1-) + Diphosphate  (cytosol)
   Genes: Glutamicibacter_sp._S15_bc15__testmultiplegenomes.RAST.CDS.220 or Glutamicibacter_sp._S15_bc15__testmultiplegenomes.RAST.CDS.1389

3. 3, 5-Cyclic-Nucleotide Phosphodiesterase (PDE1), EC 3.1.4.17, 3.1.4.53
   3,5-cyclic AMP(1-) + H2O => AMP + H+  (cytosol)
   Genes: Glutamicibacter_sp._S15_bc15__testmultiplegenomes.RAST.CDS.3794

4. ADPribose Diphosphatase (ADPRDP), EC 3.6.1.13
   ADPribose + H2O => AMP + 2 H+ + alpha-D-Ribose 5-phosphate  (cytosol)
   Genes: Glutamicibacter_sp._S15_bc15__testmultiplegenomes.RAST.CDS.1819

5. Ap4A Hydrolase, Asymmetrically (AP4AH1), EC 3.6.1.17, 3.6.1.61
   P(1),P(4)-bis(5-adenosyl) tetraphosphate(4-) + H2O => AMP + ATP + 2 H+  (cytosol)
   Genes: Glutamicibacter_sp._S15_bc15__testmultiplegenomes.RAST.CDS.491

6. 3, 5-Bisphosphate Nucleotidase (BPNT), EC 3.1.3.7, 3.1.3.97
   H2O + adenosine 3,5-bismonophosphate(4-) => AMP + phosphate  (cytosol)

7. Cytidine hydrolase (CYTDH), EC 3.2.2.3, 3.2.2.8
   Cytidine + H2O => cytosine + D-ribose  (cytosol)
   Genes: Glutamicibacter_sp._S15_bc15__testmultiplegenomes.RAST.CDS.546

8. Cytidylate Kinase (CMP) (CYTK1), EC 2.7.4.14, 2.7.4.25
   ATP + CMP <=> ADP + CDP  (cytosol)
   Genes: Glutamicibacter_sp._S15_bc15__testmultiplegenomes.RAST.CDS.1844

9. Nucleoside-Diphosphate Kinase (ATP:CDP) (NDPK3), EC 2.7.4.6
   ATP + CDP <=> ADP + CTP  (cytosol)
   Genes: Glutamicibacter_sp._S15_bc15__testmultiplegenomes.RAST.CDS.2695

10. Nucleoside triphosphate pyrophosphorylase (ctp) (NTPP4), EC 3.6.1.65, 3.6.1.8, 3.6.1.9
   CTP + H2O => CMP + H+ + Diphosphate  (cytosol)
   Genes: Glutamicibacter_sp._S15_bc15__testmultiplegenomes.RAST.CDS.1274

11. Ribonucleoside-Diphosphate Reductase (CDP) (RNDR3), EC 1.17.4.1
   CDP + Reduced thioredoxin => dCDP + H2O + Oxidized thioredoxin  (cytosol)
   Genes: Glutamicibacter_sp._S15_bc15__testmultiplegenomes.RAST.CDS.2625 and Glutamicibacter_sp._S15_bc15__testmultiplegenomes.RAST.CDS.2626 and Glutamicibacter_sp._S15_bc15__testmultiplegenomes.RAST.CDS.2627

12. Cytidylate Kinase (dCMP) (CYTK2), EC 2.7.4.13, 2.7.4.14, 2.7.4.25
   ATP + dCMP <=> ADP + dCDP  (cytosol)
   Genes: Glutamicibacter_sp._S15_bc15__testmultiplegenomes.RAST.CDS.1844

13. Nucleoside-Diphosphate Kinase (ATP:dCDP) (NDPK7), EC 2.7.4.6
   ATP + dCDP <=> ADP + dCTP  (cytosol)
   Genes: Glutamicibacter_sp._S15_bc15__testmultiplegenomes.RAST.CDS.2695

14. Deoxyuridine Kinase (ATP:Deoxyuridine) (DURIK1), EC 2.7.1.145, 2.7.1.21
   ATP + Deoxyuridine => ADP + dUMP + H+  (cytosol)
   Genes: Glutamicibacter_sp._S15_bc15__testmultiplegenomes.RAST.CDS.734

15. Thymidylate Synthase (TMDS), EC 2.1.1.45
   dUMP + 5,10-Methylenetetrahydrofolate => 7,8-Dihydrofolate + dTMP  (cytosol)
   Genes: Glutamicibacter_sp._S15_bc15__testmultiplegenomes.RAST.CDS.3272

16. DTMP Kinase (DTMPK), EC 2.7.4.12, 2.7.4.13, 2.7.4.9
   ATP + dTMP => ADP + dTDP  (cytosol)
   Genes: Glutamicibacter_sp._S15_bc15__testmultiplegenomes.RAST.CDS.1052 or Glutamicibacter_sp._S15_bc15__testmultiplegenomes.RAST.CDS.869

17. Nucleoside-Diphosphate Kinase (ATP:dTDP) (NDPK4), EC 2.7.4.6
   ATP + dTDP <=> ADP + dTTP  (cytosol)
   Genes: Glutamicibacter_sp._S15_bc15__testmultiplegenomes.RAST.CDS.2695

18. Nucleoside triphosphate pyrophosphorylase (dttp) (NTPP7), EC 3.6.1.19, 3.6.1.9
   dTTP + H2O => dTMP + H+ + Diphosphate  (cytosol)
   Genes: Glutamicibacter_sp._S15_bc15__testmultiplegenomes.RAST.CDS.1274

19. ATP:dUMP Phosphotransferase (URIDK3)
   ATP + dUMP <=> ADP + dUDP  (cytosol)
   Genes: Glutamicibacter_sp._S15_bc15__testmultiplegenomes.RAST.CDS.1052 or Glutamicibacter_sp._S15_bc15__testmultiplegenomes.RAST.CDS.869

20. Nucleoside-Diphosphate Kinase (ATP:dUDP) (NDPK6), EC 2.7.4.6
   ATP + dUDP <=> ADP + dUTP  (cytosol)
   Genes: Glutamicibacter_sp._S15_bc15__testmultiplegenomes.RAST.CDS.2695

21. Deoxyuridine Phosphorylase (DURIPP), EC 2.4.2.1, 2.4.2.2, 2.4.2.3
   Deoxyuridine + phosphate <=> 2-Deoxy-D-ribose 1-phosphate + uracil  (cytosol)
   Genes: Glutamicibacter_sp._S15_bc15__testmultiplegenomes.RAST.CDS.1355

22. Inosine hydrolase (INSH), EC 3.2.2.1, 3.2.2.2, 3.2.2.8
   H2O + Inosine => Hypoxanthine + D-ribose  (cytosol)
   Genes: Glutamicibacter_sp._S15_bc15__testmultiplegenomes.RAST.CDS.546 or Glutamicibacter_sp._S15_bc15__testmultiplegenomes.RAST.CDS.87

23. hypoxanthine dehydrogenase (HXAND), EC 1.17.1.4
   H2O + Hypoxanthine + NAD+ => H+ + NADH + Xanthine  (cytosol)
   Genes: (Glutamicibacter_sp._S15_bc15__testmultiplegenomes.RAST.CDS.3838 or Glutamicibacter_sp._S15_bc15__testmultiplegenomes.RAST.CDS.3837) or Glutamicibacter_sp._S15_bc15__testmultiplegenomes.RAST.CDS.3839 or Glutamicibacter_sp._S15_bc15__testmultiplegenomes.RAST.CDS.3839

24. Purine-Nucleoside Phosphorylase (Xanthosine) (PUNP7), EC 2.4.2.-, 2.4.2.1
   phosphate + xanthosine <=> alpha-D-Ribose 1-phosphate + Xanthine  (cytosol)
   Genes: Glutamicibacter_sp._S15_bc15__testmultiplegenomes.RAST.CDS.1355

25. Purine-Nucleoside Phosphorylase (Adenosine) (PUNP1), EC 2.4.2.1
   Adenosine + phosphate <=> Adenine + alpha-D-Ribose 1-phosphate  (cytosol)
   Genes: Glutamicibacter_sp._S15_bc15__testmultiplegenomes.RAST.CDS.1355

26. Nucleoside-Diphosphate Kinase (ATP:GDP) (NDPK1), EC 2.7.4.6
   ATP + GDP <=> ADP + GTP  (cytosol)
   Genes: Glutamicibacter_sp._S15_bc15__testmultiplegenomes.RAST.CDS.2695

27. Nucleoside-Diphosphate Kinase (ATP:DIDP) (NDPK10), EC 2.7.4.6
   ATP + dIDP <=> ADP + dITP(4-)  (cytosol)
   Genes: Glutamicibacter_sp._S15_bc15__testmultiplegenomes.RAST.CDS.2695

28. Nucleoside Triphosphate Pyrophosphorylase (dITP) (NTPP10), EC 3.6.1.-, 3.6.1.66
   dITP(4-) + H2O => 2-deoxyinosine 5-phosphate(2-) + H+ + Diphosphate  (cytosol)
   Genes: Glutamicibacter_sp._S15_bc15__testmultiplegenomes.RAST.CDS.1971

29. Nucleoside-Diphosphate Kinase (ATP:UDP) (NDPK2), EC 2.7.4.6
   ATP + UDP <=> ADP + UTP  (cytosol)
   Genes: Glutamicibacter_sp._S15_bc15__testmultiplegenomes.RAST.CDS.2695

30. CTP Synthase (NH3) (CTPS1), EC 6.3.4.2
   ATP + Ammonium + UTP => ADP + CTP + 2 H+ + phosphate  (cytosol)
   Genes: Glutamicibacter_sp._S15_bc15__testmultiplegenomes.RAST.CDS.1818

31. Nucleoside triphosphate pyrophosphorylase (utp) (NTPP8), EC 3.6.1.8, 3.6.1.9
   H2O + UTP => H+ + Diphosphate + UMP  (cytosol)
   Genes: Glutamicibacter_sp._S15_bc15__testmultiplegenomes.RAST.CDS.1274

32. UMP Kinase (UMPK), EC 2.7.4.14, 2.7.4.22, 2.7.4.4
   ATP + UMP <=> ADP + UDP  (cytosol)
   Genes: Glutamicibacter_sp._S15_bc15__testmultiplegenomes.RAST.CDS.1587

33. Nucleoside-Diphosphate Kinase (ATP:IDP) (NDPK9), EC 2.7.4.6
   ATP + IDP(3-) <=> ADP + ITP(3-)  (cytosol)
   Genes: Glutamicibacter_sp._S15_bc15__testmultiplegenomes.RAST.CDS.2695

34. Nucleoside Triphosphate Pyrophosphorylase (ITP) (NTPP9), EC 3.6.1.-, 3.6.1.8, 3.6.1.9
   H2O + ITP(3-) => H+ + IMP + Diphosphate  (cytosol)
   Genes: Glutamicibacter_sp._S15_bc15__testmultiplegenomes.RAST.CDS.1971

35. Adenylosuccinate Synthase (ADSS), EC 6.3.4.4
   L-aspartate + GTP + IMP => N6-(1,2-Dicarboxyethyl)-AMP + GDP + 2 H+ + phosphate  (cytosol)
   Genes: Glutamicibacter_sp._S15_bc15__testmultiplegenomes.RAST.CDS.743

36. IMP Dehydrogenase (IMPD), EC 1.1.1.205
   H2O + IMP + NAD+ => H+ + NADH + Xanthosine 5-phosphate  (cytosol)
   Genes: Glutamicibacter_sp._S15_bc15__testmultiplegenomes.RAST.CDS.3146 or (Glutamicibacter_sp._S15_bc15__testmultiplegenomes.RAST.CDS.3155 or Glutamicibacter_sp._S15_bc15__testmultiplegenomes.RAST.CDS.3156)

37. GMP Synthase (GMPS2), EC 6.3.5.2
   ATP + L-glutamine + H2O + Xanthosine 5-phosphate => AMP + L-glutamate + GMP + 2 H+ + Diphosphate  (cytosol)
   Genes: (Glutamicibacter_sp._S15_bc15__testmultiplegenomes.RAST.CDS.3143 or Glutamicibacter_sp._S15_bc15__testmultiplegenomes.RAST.CDS.3142) or (Glutamicibacter_sp._S15_bc15__testmultiplegenomes.RAST.CDS.3143 or Glutamicibacter_sp._S15_bc15__testmultiplegenomes.RAST.CDS.3142)

38. Guanylate Kinase (GMP:ATP) (GK1), EC 2.7.4.8
   ATP + GMP <=> ADP + GDP  (cytosol)
   Genes: Glutamicibacter_sp._S15_bc15__testmultiplegenomes.RAST.CDS.2474

39. guanylate kinase (GMPdATP) (GK2), EC 2.7.4.8
   dATP + GMP <=> dADP + GDP  (cytosol)
   Genes: Glutamicibacter_sp._S15_bc15__testmultiplegenomes.RAST.CDS.2474

40. Nucleoside-Diphosphate Kinase (ATP:dADP) (NDPK8), EC 2.7.4.6
   ATP + dADP <=> ADP + dATP  (cytosol)
   Genes: Glutamicibacter_sp._S15_bc15__testmultiplegenomes.RAST.CDS.2695

41. ATP:AMP Phosphotransferase Ec:2.7.4.11 (r0345)
   ATP + dAMP(2-) <=> ADP + dADP  (cytosol)
   Genes: Glutamicibacter_sp._S15_bc15__testmultiplegenomes.RAST.CDS.3213

42. 5-Nucleotidase (GMP) (NTD9), EC 3.1.3.5
   GMP + H2O => Guanosine + phosphate  (cytosol)
   Genes: (Glutamicibacter_sp._S15_bc15__testmultiplegenomes.RAST.CDS.1020 or Glutamicibacter_sp._S15_bc15__testmultiplegenomes.RAST.CDS.800) or (Glutamicibacter_sp._S15_bc15__testmultiplegenomes.RAST.CDS.3368 or Glutamicibacter_sp._S15_bc15__testmultiplegenomes.RAST.CDS.1278)

43. Guanosine ribohydrolase (GNNUC), EC 3.2.2.1, 3.2.2.8
   Guanosine + H2O => Guanine + D-ribose  (cytosol)
   Genes: Glutamicibacter_sp._S15_bc15__testmultiplegenomes.RAST.CDS.87

44. 5-Nucleotidase (XMP) (NTD10), EC 3.1.3.5
   H2O + Xanthosine 5-phosphate => phosphate + xanthosine  (cytosol)
   Genes: (Glutamicibacter_sp._S15_bc15__testmultiplegenomes.RAST.CDS.1020 or Glutamicibacter_sp._S15_bc15__testmultiplegenomes.RAST.CDS.800) or (Glutamicibacter_sp._S15_bc15__testmultiplegenomes.RAST.CDS.1278 or Glutamicibacter_sp._S15_bc15__testmultiplegenomes.RAST.CDS.3368)

45. Xanthosine hydrolase (XTSNH), EC 3.2.2.1
   H2O + xanthosine => D-ribose + Xanthine  (cytosol)
   Genes: Glutamicibacter_sp._S15_bc15__testmultiplegenomes.RAST.CDS.87

46. 5-Nucleotidase (dAMP) (NTD6), EC 3.1.3.5, 3.1.3.89
   dAMP(2-) + H2O => 2-deoxyadenosine + phosphate  (cytosol)
   Genes: (Glutamicibacter_sp._S15_bc15__testmultiplegenomes.RAST.CDS.1020 or Glutamicibacter_sp._S15_bc15__testmultiplegenomes.RAST.CDS.800) or (Glutamicibacter_sp._S15_bc15__testmultiplegenomes.RAST.CDS.1278 or Glutamicibacter_sp._S15_bc15__testmultiplegenomes.RAST.CDS.3368)

47. Deoxyadenosine Deaminase (DADA), EC 3.5.4.4
   2-deoxyadenosine + H2O + H+ => Deoxyinosine + Ammonium  (cytosol)
   Genes: Glutamicibacter_sp._S15_bc15__testmultiplegenomes.RAST.CDS.1179 or Glutamicibacter_sp._S15_bc15__testmultiplegenomes.RAST.CDS.1272

48. 5-Nucleotidase (AMP) (NTD7), EC 3.1.3.5
   AMP + H2O => Adenosine + phosphate  (cytosol)
   Genes: Glutamicibacter_sp._S15_bc15__testmultiplegenomes.RAST.CDS.1020 or Glutamicibacter_sp._S15_bc15__testmultiplegenomes.RAST.CDS.800

49. nucleoside-triphosphatase (GTP) (NTP3), EC 3.6.1.15, 3.6.1.5, 3.6.5.1
   GTP + H2O => GDP + H+ + phosphate  (cytosol)
   Genes: Glutamicibacter_sp._S15_bc15__testmultiplegenomes.RAST.CDS.1893

50. Nucleoside Triphosphate Pyrophosphorylase (XTP) (NTPP11), EC 3.6.1.-, 3.6.1.66
   H2O + XTP => H+ + Diphosphate + Xanthosine 5-phosphate  (cytosol)
   Genes: Glutamicibacter_sp._S15_bc15__testmultiplegenomes.RAST.CDS.1971

51. Nucleoside triphosphate pyrophosphorylase (atp) (NTPP6), EC 3.6.1.8, 3.6.1.9
   ATP + H2O => AMP + H+ + Diphosphate  (cytosol)
   Genes: Glutamicibacter_sp._S15_bc15__testmultiplegenomes.RAST.CDS.1274

52. guanosine-3,5-bis(diphosphate) 3-diphosphatase (PPGPPDP), EC 3.1.7.2
   H2O + Guanosine 3,5-bis(diphosphate) => GDP + Diphosphate  (cytosol)
   Genes: Glutamicibacter_sp._S15_bc15__testmultiplegenomes.RAST.CDS.2574 or Glutamicibacter_sp._S15_bc15__testmultiplegenomes.RAST.CDS.2573

53. Ribonucleoside-Diphosphate Reductase (ADP) (RNDR1), EC 1.17.4.1
   ADP + Reduced thioredoxin => dADP + H2O + Oxidized thioredoxin  (cytosol)
   Genes: Glutamicibacter_sp._S15_bc15__testmultiplegenomes.RAST.CDS.2627 and Glutamicibacter_sp._S15_bc15__testmultiplegenomes.RAST.CDS.2625 and Glutamicibacter_sp._S15_bc15__testmultiplegenomes.RAST.CDS.2626

54. Ribonucleoside-Diphosphate Reductase (GDP) (RNDR2), EC 1.17.4.1
   GDP + Reduced thioredoxin => dGDP + H2O + Oxidized thioredoxin  (cytosol)
   Genes: (Glutamicibacter_sp._S15_bc15__testmultiplegenomes.RAST.CDS.2626 and Glutamicibacter_sp._S15_bc15__testmultiplegenomes.RAST.CDS.2625 and Glutamicibacter_sp._S15_bc15__testmultiplegenomes.RAST.CDS.2627) or Glutamicibacter_sp._S15_bc15__testmultiplegenomes.RAST.CDS.3290

55. Deoxyguanylate Kinase (dGMP:ATP) (DGK1), EC 2.7.4.12, 2.7.4.13, 2.7.4.8
   ATP + dGMP <=> ADP + dGDP  (cytosol)
   Genes: Glutamicibacter_sp._S15_bc15__testmultiplegenomes.RAST.CDS.2474

56. Nucleoside-Diphosphate Kinase (ATP:dGDP) (NDPK5), EC 2.7.4.6
   ATP + dGDP <=> ADP + dGTP  (cytosol)
   Genes: Glutamicibacter_sp._S15_bc15__testmultiplegenomes.RAST.CDS.2695

57. Nucleoside triphosphate pyrophosphorylase (dgtp) (NTPP1), EC 3.6.1.-, 3.6.1.19, 3.6.1.9
   dGTP + H2O => dGMP + H+ + Diphosphate  (cytosol)
   Genes: Glutamicibacter_sp._S15_bc15__testmultiplegenomes.RAST.CDS.1274

58. 5-Nucleotidase (dGMP) (NTD8), EC 3.1.3.5, 3.1.3.89
   dGMP + H2O => Deoxyguanosine + phosphate  (cytosol)
   Genes: (Glutamicibacter_sp._S15_bc15__testmultiplegenomes.RAST.CDS.3368 or Glutamicibacter_sp._S15_bc15__testmultiplegenomes.RAST.CDS.1278) or (Glutamicibacter_sp._S15_bc15__testmultiplegenomes.RAST.CDS.1020 or Glutamicibacter_sp._S15_bc15__testmultiplegenomes.RAST.CDS.800)

59. Nucleoside triphosphate tripolyhydrolase (NTPTP1), EC 3.1.5.1
   dGTP + H2O => Deoxyguanosine + triphosphate(5-)  (cytosol)
   Genes: Glutamicibacter_sp._S15_bc15__testmultiplegenomes.RAST.CDS.1193

60. adenylate kinase (Inorganic triphosphate) (ADK2), EC 2.7.4.3
   AMP + triphosphate(5-) <=> ADP + Diphosphate  (cytosol)
   Genes: Glutamicibacter_sp._S15_bc15__testmultiplegenomes.RAST.CDS.3213

61. Ribonucleoside-Diphosphate Reductase (UDP) (RNDR4), EC 1.17.4.1
   Reduced thioredoxin + UDP => dUDP + H2O + Oxidized thioredoxin  (cytosol)
   Genes: Glutamicibacter_sp._S15_bc15__testmultiplegenomes.RAST.CDS.2625 and Glutamicibacter_sp._S15_bc15__testmultiplegenomes.RAST.CDS.2626 and Glutamicibacter_sp._S15_bc15__testmultiplegenomes.RAST.CDS.2627

62. Sulfate Adenylyltransferase (SADT), EC 2.7.7.4
   ATP + H+ + sulfate => 5-adenylyl sulfate(2-) + Diphosphate  (cytosol)
   Genes: Glutamicibacter_sp._S15_bc15__testmultiplegenomes.RAST.CDS.2716 or (Glutamicibacter_sp._S15_bc15__testmultiplegenomes.RAST.CDS.2715 or Glutamicibacter_sp._S15_bc15__testmultiplegenomes.RAST.CDS.2714)

63. Thymidine Kinase (ATP:Thymidine) (TMDK1), EC 2.7.1.145, 2.7.1.21
   ATP + Thymidine => ADP + dTMP + H+  (cytosol)
   Genes: Glutamicibacter_sp._S15_bc15__testmultiplegenomes.RAST.CDS.734

64. Uridine hydrolase (URIH), EC 3.2.2.3
   H2O + Uridine => D-ribose + uracil  (cytosol)
   Genes: Glutamicibacter_sp._S15_bc15__testmultiplegenomes.RAST.CDS.546